# Phosphatidylethanolamine Biosynthesis PE(22:1(13Z)/18:3(9Z,12Z,15Z)) (SMP0167047, PW168716)

Organism: Rattus norvegicus
Category: Metabolite Pathway / Metabolic
Propagated by homology from SMP0015674

## Reactions among these elements
1. Ethanolamine + Adenosine triphosphate => O-Phosphoethanolamine + Adenosine diphosphate + Hydrogen Ion; catalyst: Choline/ethanolamine kinase (Chka)
2. CDP-ethanolamine + DG(22:1(13Z)/18:3(9Z,12Z,15Z)/0:0) => Cytidine monophosphate + PE(22:1(13Z)/18:3(9Z,12Z,15Z)); catalyst: Choline/ethanolaminephosphotransferase
3. PC(22:1(13Z)/18:3(9Z,12Z,15Z)) + L-Serine => Choline + PS(22:1(13Z)/18:3(9Z,12Z,15Z)); catalyst: Phosphatidylserine synthase
4. PS(22:1(13Z)/18:3(9Z,12Z,15Z)) => PE(22:1(13Z)/18:3(9Z,12Z,15Z)) + Carbon dioxide; catalyst: Phosphatidylserine decarboxylase

## Proteins
Choline/ethanolamine kinase; Choline-phosphate cytidylyltransferase B; PhosphatidylSerine SYnthase; Choline/EthanolaminePhosphoTransferase

## Genes in the diagram
Etnk2, Pcyt1b, Ptdss1, Pisd, Selenoi

## Metabolites
Adenosine diphosphate; Adenosine triphosphate; Carbon dioxide; CDP-ethanolamine; Choline; Cytidine monophosphate; Cytidine triphosphate; DG(22:1(13Z)/18:3(9Z,12Z,15Z)/0:0); Ethanolamine; Hydrogen Ion; L-Serine; O-Phosphoethanolamine; PC(22:1(13Z)/18:3(9Z,12Z,15Z)); PE(22:1(13Z)/18:3(9Z,12Z,15Z)); Phosphatidylcholine; PS(22:1(13Z)/18:3(9Z,12Z,15Z)); Pyrophosphate

## Summary
Phosphatidylethanolamines (PE) are a class of phospholipids that incorporate a phosphoric acid headgroup into a diacylglycerol backbone. They are the second most abundant phospholipid in eukaryotic cell membranes, and contrary to phosphatidylcholine, it is concentrated with phosphatidylserine in the cell membrane's inner leaflet. In Homo sapiens, there exist two phosphatidylethanolamine biosynthesis pathways. In the visualization, all enzymes that are dark green in colour are membrane-localized. The first pathway synthesizes phosphatidylethanolamine from ethanolamine via the Kennedy pathway. First, the cytosol-localized enzyme choline/ethanolamine kinase catalyzes the conversion of choline into phosphocholine. Second, choline-phosphate cytidylyltransferase, localized to the endoplasmic reticulum membrane, catalyzes the conversion of phosphocholine to CDP-choline. Last, choline/ethanolaminephosphotransferase catalyzes phosphatidylcholine biosynthesis from CDP-choline. It requires either magnesium or manganese ions as cofactors. Phosphatidylethanolamine is also synthesized from phosphatidylserine at the mitochondrial inner membrane by phosphatidylserine decarboxylase. Phosphatidylserine, itself, is synthesized using a base-exchange reaction with phosphatidylcholine. This reaction is catalyzed by phosphatidylserine synthase which is located in the endoplasmic reticulum membrane.

## References
PMID 15057822, PMID 15632090, PMID 22673903